Inorganic Ion Transport and Metabolism in an organism or community that the file does not name
Subsystem of Pseudomonas_GM17_pacbio.gbk_genome_proteins_newids (pranjan77/syncom_tests), a genome-scale metabolic model of an organism or community that the file does not name. It holds 17 reactions and 8 genes.
The model file names no subsystems; reactions are grouped by the subsystem or pathway that their identifiers have in BiGG, VMH, KEGG or MetaCyc, so a group may be only a fragment of its pathway.

1. Calcium / sodium antiporter (1:1) (CAt6pp)
   Calcium [cytosol] + Sodium [periplasm] <-> Calcium [periplasm] + Sodium [cytosol]
   Genes: Pseudomonas_GM17_pacbio_PROKKA_01544

2. Chloride transport out via proton antiport (2:1) (periplasm) (CLt3_2pp)
   2 Chloride [cytosol] + H+ [periplasm] -> 2 Chloride [periplasm] + H+ [cytosol]

3. Coprogen Fe-loading reaction (spontaneaous) (CPGNexs)
   Coprogen unloaded (no Fe(III)) + Iron (Fe3+) -> Coprogen  (extracellular space)
   Genes: none (spontaneous)

4. Copper transport in via permease (no H+) (CU2tpp)
   Copper [periplasm] -> Copper [cytosol]
   Genes: Pseudomonas_GM17_pacbio_PROKKA_01563

5. 23dhbsz3 Fe III sequestration (DHBSZ3FEexs)
   2-3-dihydroxybenzoylserine trimer + Iron (Fe3+) -> 2-3-dihydroxybenzoylserine trimer-Fe-III  (extracellular space)
   Genes: none (spontaneous)

6. FMNH2-dependent monooxygenase (FDMO), EC 1.14.14.5
   Reduced FMN + Isethionic acid + O2 -> FMN C17H19N4O9P + Glycolaldehyde + H2O + H+ + Sulfite  (cytosol)
   Genes: Pseudomonas_GM17_pacbio_PROKKA_00308 or Pseudomonas_GM17_pacbio_PROKKA_00915 or Pseudomonas_GM17_pacbio_PROKKA_02833 or Pseudomonas_GM17_pacbio_PROKKA_04747

7. FMNH2-dependent monooxygenase (methanesulfonate) (FDMO2), EC 1.14.14.34, 1.14.14.5
   Reduced FMN + Methanesulfonate + O2 -> Formaldehyde + FMN C17H19N4O9P + H2O + H+ + Sulfite  (cytosol)
   Genes: Pseudomonas_GM17_pacbio_PROKKA_00308 or Pseudomonas_GM17_pacbio_PROKKA_04747

8. Dicitrate Fe(III) binding (spontaneous) (FE3DCITexs)
   2 Citrate + Iron (Fe3+) -> Fe(III)dicitrate  (extracellular space)
   Genes: none (spontaneous)

9. Fe(III) hydroxamate Fe-loading reaction (spontaneaous) (FE3HOXexs)
   Iron (Fe3+) + Fe(III)hydoxamate, unloaded -> Fe(III)hydroxamate  (extracellular space)
   Genes: none (spontaneous)

10. Enterobactin Fe(III) binding (spontaneous) (FEENTERexs)
   Enterochelin + Iron (Fe3+) -> Fe-enterobactin  (extracellular space)
   Genes: none (spontaneous)

11. Ferroxamine Fe3-loading reaction (spontaneous) (FEOXAMexs)
   Iron (Fe3+) + Ferroxamine minus Fe(3) -> Generic ferrioxamine-Fe-III  (extracellular space)
   Genes: none (spontaneous)

12. Magnesium (Mg+2) transport in/out via proton antiport (periplasm) (MG2t3_2pp)
   2 H+ [periplasm] + Magnesium [cytosol] -> 2 H+ [cytosol] + Magnesium [periplasm]

13. Manganese transport in via permease (no H+) (MN2tpp)
   Manganese [periplasm] -> Manganese [cytosol]
   Genes: Pseudomonas_GM17_pacbio_PROKKA_01563

14. Ammonia reversible transport (periplasm) (NH4tpp)
   Ammonium [periplasm] <-> Ammonium [cytosol]
   Genes: Pseudomonas_GM17_pacbio_PROKKA_00391 or Pseudomonas_GM17_pacbio_PROKKA_04804 (can also be spontaneous)

15. NO transport (diffusion) (NOtpp)
   Nitric oxide [periplasm] <-> Nitric oxide [cytosol]
   Genes: none (spontaneous)

16. Salmochelin s2 Fe III sequestration (SALCHS2FEexs)
   Iron (Fe3+) + Salmochelin-S2 -> Salmochelin-S2-Fe-III  (extracellular space)
   Genes: none (spontaneous)

17. Salmochelin S4 Fe III binding spontaneous (SALCHS4FEexs)
   Iron (Fe3+) + Salmochelin-S4 -> Salmochelin-S4-Fe-III  (extracellular space)
   Genes: none (spontaneous)